One subsystem of miBC2022_Pumilibacter_muris_CLA_AA_M08-draft (thh32/MiMiC2), a genome-scale metabolic model of an organism or community that the file does not name: 3 reactions.

reaction | equation | compartment | EC | gene rule | PMID
Glutathione:protein-disulfide oxidoreductase | 2 GSH + Insulin <=> Oxidized glutathione + Insulin dithiol | cytosol | 1.8.4.2 | - | -
Glutathione:protein-disulfide oxidoreductase | Oxidized glutathione + Protein dithiol <=> 2 GSH + Protein disulfide | cytosol | 1.8.4.2 | - | -
glutaredoxin reductase | 2 GSH + glutaredoxin (oxidized) <=> Oxidized glutathione + glutaredoxin (reduced) | cytosol | 1.8.4.2 | - | -

Subsystem: glutathione-glutaredoxin redox reactions